# Cardiolipin Biosynthesis CL(18:2(9Z,12Z)/22:5(4Z,7Z,10Z,13Z,16Z)/22:5(7Z,10Z,13Z,16Z,19Z)/20:4(5Z,8Z,11Z,14Z)) (SMP0094972, PW095993)

Organism: Rattus norvegicus
Category: Metabolic

## Description
Cardiolipin (CL) is an important component of the inner mitochondrial membrane where it constitutes about 20% of the total lipid composition. It is essential for the optimal function of numerous enzymes that are involved in mitochondrial energy metabolism (Wikipedia). Cardiolipin biosynthesis occurs mainly in the mitochondria, but there also exists an alternative synthesis route for CDP-diacylglycerol that takes place in the endoplasmic reticulum. This second route may supplement this pathway. All membrane-localized enzymes are coloured dark green in the image. First, dihydroxyacetone phosphate (or glycerone phosphate) from glycolysis is used by the cytosolic enzyme glycerol-3-phosphate dehydrogenase [NAD(+)] to synthesize sn-glycerol 3-phosphate. Second, the mitochondrial outer membrane enzyme glycerol-3-phosphate acyltransferase esterifies an acyl-group to the sn-1 position of sn-glycerol 3-phosphate to form 1-acyl-sn-glycerol 3-phosphate (lysophosphatidic acid or LPA). Third, the enzyme 1-acyl-sn-glycerol-3-phosphate acyltransferase converts LPA into phosphatidic acid (PA or 1,2-diacyl-sn-glycerol 3-phosphate) by esterifying an acyl-group to the sn-2 position of the glycerol backbone. PA is then transferred to the inner mitochondrial membrane to continue cardiolipin synthesis. Fourth, magnesium-dependent phosphatidate cytidylyltransferase catalyzes the conversion of PA into CDP-diacylglycerol. Fifth, CDP-diacylglycerol--glycerol-3-phosphate 3-phosphatidyltransferase synthesizes phosphatidylglycerophosphate (PGP). Sixth, phosphatidylglycerophosphatase and protein-tyrosine phosphatase dephosphorylates PGP to form phosphatidylglycerol (PG). Last, cardiolipin synthase catalyzes the synthesis of cardiolipin by transferring a phosphatidyl group from a second CDP-diacylglycerol to PG. It requires a divalent metal cation cofactor.

## Proteins
Phosphatidate cytidylyltransferase (Cds2, G3V8W2); Phosphatidylglycerophosphatase and protein-tyrosine phosphatase 1 (Ptpmt1, G3V7B6); CDP-diacylglycerol--glycerol-3-phosphate 3-phosphatidyltransferase (Pgs1, D4A5W8); Cardiolipin synthase (CMP-forming) (Crls1, Q5U2V5); Glycerol-3-phosphate dehydrogenase [NAD(+)] (Gpd1l, D3ZAP9); Glycerol-3-phosphate acyltransferase 2, mitochondrial (Gpat2, D3ZI76); 1-acylglycerol-3-phosphate O-acyltransferase 1

## Metabolites
CDP-DG(18:2(9Z,12Z)/22:5(4Z,7Z,10Z,13Z,16Z)); CDP-DG(22:5(7Z,10Z,13Z,16Z,19Z)/20:4(5Z,8Z,11Z,14Z)); CL(18:2(9Z,12Z)/22:5(4Z,7Z,10Z,13Z,16Z)/22:5(7Z,10Z,13Z,16Z,19Z)/20:4(5Z,8Z,11Z,14Z)); Coenzyme A; Cytidine monophosphate; Cytidine triphosphate; Dihydroxyacetone phosphate; Glycerol 3-phosphate; Hydrogen Ion; LPA(18:2(9Z,12Z)/0:0); Linoleoyl-CoA; NAD; NADH; Osbondoyl-CoA; PA(18:2(9Z,12Z)/22:5(4Z,7Z,10Z,13Z,16Z)); PG(18:2(9Z,12Z)/22:5(4Z,7Z,10Z,13Z,16Z)); PGP(18:2(9Z,12Z)/22:5(4Z,7Z,10Z,13Z,16Z)); Phosphate; Pyrophosphate; Water

## Reactions and transport
1. NADH + Dihydroxyacetone phosphate + Hydrogen Ion => NAD + Glycerol 3-phosphate; enzyme: Glycerol-3-phosphate dehydrogenase [NAD(+)], cytoplasmic (Gpd1l)
2. Linoleoyl-CoA + Glycerol 3-phosphate => Coenzyme A + LPA(18:2(9Z,12Z)/0:0); enzyme: Glycerol-3-phosphate acyltransferase 2, mitochondrial (Gpat2)
3. Osbondoyl-CoA + LPA(18:2(9Z,12Z)/0:0) => Coenzyme A + PA(18:2(9Z,12Z)/22:5(4Z,7Z,10Z,13Z,16Z)); enzyme: 1-acylglycerol-3-phosphate O-acyltransferase 1
4. Transport: PA(18:2(9Z,12Z)/22:5(4Z,7Z,10Z,13Z,16Z)) [Mitochondrial Outer Membrane] => PA(18:2(9Z,12Z)/22:5(4Z,7Z,10Z,13Z,16Z)) [Mitochondrial Inner Membrane]
5. PA(18:2(9Z,12Z)/22:5(4Z,7Z,10Z,13Z,16Z)) + Cytidine triphosphate => CDP-DG(18:2(9Z,12Z)/22:5(4Z,7Z,10Z,13Z,16Z)) + Pyrophosphate; enzyme: Phosphatidate cytidylyltransferase (Cds2); EC 2.7.7.41
6. CDP-DG(18:2(9Z,12Z)/22:5(4Z,7Z,10Z,13Z,16Z)) + Glycerol 3-phosphate => Cytidine monophosphate + PGP(18:2(9Z,12Z)/22:5(4Z,7Z,10Z,13Z,16Z)); enzyme: CDP-diacylglycerol--glycerol-3-phosphate 3-phosphatidyltransferase (Pgs1); EC 2.7.8.5
7. Water + PGP(18:2(9Z,12Z)/22:5(4Z,7Z,10Z,13Z,16Z)) => PG(18:2(9Z,12Z)/22:5(4Z,7Z,10Z,13Z,16Z)) + Phosphate; enzyme: Phosphatidylglycerophosphatase and protein-tyrosine phosphatase 1 (Ptpmt1)
8. PG(18:2(9Z,12Z)/22:5(4Z,7Z,10Z,13Z,16Z)) + CDP-DG(22:5(7Z,10Z,13Z,16Z,19Z)/20:4(5Z,8Z,11Z,14Z)) => Cytidine monophosphate + CL(18:2(9Z,12Z)/22:5(4Z,7Z,10Z,13Z,16Z)/22:5(7Z,10Z,13Z,16Z,19Z)/20:4(5Z,8Z,11Z,14Z)); enzyme: Cardiolipin synthase (CMP-forming) (Crls1)

## Linked pathways
Glycolysis via Dihydroxyacetone phosphate